376_genome (pavan-kumar-s/community_modelling): pyrimidine deoxyribonucleotides de novo biosynthesis III
Organism: an organism or community that the file does not name
48 reactions and 26 genes.

reaction | equation | compartment | EC | gene rule | PMID
rxn00062_c0: ATP phosphohydrolase (protein-secreting) | H2O + ATP -> H+ + ADP + Phosphate | cytosol | 7.1.2.2, 3.6.3.14 | (NODE_1_881653_883485 or NODE_1_218065_219621 or NODE_1_1935826_1934459 or NODE_2_592599_591334 or NODE_3_549523_547784 or NODE_3_547668_546061 or NODE_4_368924_367368 or NODE_5_164674_165885 or NODE_6_61246_63051 or NODE_7_370037_368319 or NODE_7_271953_272726) and (NODE_2_400216_398390 or NODE_3_627232_625481 or NODE_3_217136_215598 or NODE_3_621512_621051) and (NODE_3_625442_624132 or NODE_3_221978_220545) and NODE_3_215441_214551 and NODE_3_624006_623413 and NODE_3_628694_628107 and (NODE_3_428201_425403 or NODE_5_207974_205227) and NODE_6_397413_398156 | -
rxn00076_c0: NAD+ phosphohydrolase | H2O + NAD -> 2 H+ + AMP + Nicotinamide ribonucleotide | cytosol | 3.6.1.23, 3.6.1.9, 3.6.1.19 | NODE_1_963375_963800 or NODE_5_261420_261998 | -
rxn00107_c0: ATP:2'-deoxy-5-hydroxymethylcytidine-5'-diphosphate phosphotransferase | ATP + 2'-Deoxy-5-hydroxymethylcytidine-5'-diphosphate <-> ADP + 2'-Deoxy-5-hydroxymethylcytidine-5'-triphosphate | cytosol | 2.7.4.6 | NODE_10_151721_151263 | -
rxn00117_c0: ATP:UDP phosphotransferase | ATP + UDP <-> ADP + UTP | cytosol | 2.7.4.6 | NODE_10_151721_151263 | -
rxn00120_c0: UTP phosphohydrolase | H2O + UTP -> H+ + Phosphate + UDP | cytosol | 3.6.1.15 | - | -
rxn00463_c0: Uridine triphosphate pyrophosphohydrolase | H2O + UTP -> 2 H+ + PPi + UMP | cytosol | 3.6.1.23, 3.6.1.9, 3.6.1.19 | NODE_1_963375_963800 or NODE_5_261420_261998 | -
rxn00121_c0: FAD nucleotidohydrolase | H2O + FAD -> 2 H+ + AMP + FMN | cytosol | 3.6.1.23, 3.6.1.9, 3.6.1.19 | NODE_1_963375_963800 or NODE_5_261420_261998 | -
rxn00212_c0: UDP-glucose glucophosphohydrolase | H2O + UDP-glucose -> 2 H+ + UMP + Glucose-1-phosphate | cytosol | 3.6.1.23, 3.6.1.9, 3.6.1.19 | NODE_1_963375_963800 or NODE_5_261420_261998 | -
rxn00237_c0: ATP:GDP phosphotransferase | ATP + GDP <-> ADP + GTP | cytosol | 2.7.4.6 | NODE_10_151721_151263 | -
rxn00241_c0: GTP phosphohydrolase (vesicle-releasing) | H2O + GTP -> H+ + Phosphate + GDP | cytosol | 3.6.1.15 | - | -
rxn00301_c0: GTP diphosphohydrolase (diphosphate-forming) | H2O + GTP -> 2 H+ + PPi + GMP | cytosol | 3.6.1.23, 3.6.1.9, 3.6.1.19 | NODE_1_963375_963800 or NODE_5_261420_261998 | -
rxn00359_c0: 3'-phosphoadenylyl-sulfate sulfohydrolase | H2O + 3-phosphoadenylylsulfate -> 2 H+ + Adenosine 3-5-bisphosphate + Sulfate | cytosol | 3.6.1.23, 3.6.1.9, 3.6.1.19 | NODE_1_963375_963800 or NODE_5_261420_261998 | -
rxn00436_c0: Thiamin diphosphate phosphohydrolase | H2O + TPP -> 2 H+ + Phosphate + Thiamine phosphate | cytosol | 3.6.1.15 | - | -
rxn01513_c0: ATP:dTMP phosphotransferase | H+ + ATP + dTMP <-> ADP + dTDP | cytosol | 2.7.4.12, 2.7.4.13, 2.7.4.9 | - | -
rxn01512_c0: ATP:dTDP phosphotransferase | ATP + dTDP <-> ADP + TTP | cytosol | 2.7.4.6 | NODE_10_151721_151263 | -
rxn38189_c0: NUCLEOSIDE-TRIPHOSPHATASE-RXN | H2O + TTP -> H+ + Phosphate + dTDP | cytosol | 3.6.1.15 | - | -
rxn01962_c0: XTP pyrophosphohydrolase | H2O + XTP -> 2 H+ + PPi + XMP | cytosol | 3.6.1.23, 3.6.1.9, 3.6.1.19 | NODE_1_963375_963800 or NODE_5_261420_261998 | -
rxn02154_c0: Deamino-NAD+ nucleotidohydrolase | H2O + Deamido-NAD -> 2 H+ + AMP + Nicotinate ribonucleotide | cytosol | 3.6.1.23, 3.6.1.9, 3.6.1.19 | NODE_1_963375_963800 or NODE_5_261420_261998 | -
rxn02176_c0: Dephospho-CoA nucleotidohydrolase | H2O + Dephospho-CoA -> 2 H+ + AMP + Phosphopantetheine | cytosol | 3.6.1.23, 3.6.1.9, 3.6.1.19 | NODE_1_963375_963800 or NODE_5_261420_261998 | -
rxn05763_c0: Dinucleotide nucleotidohydrolase | H2O + Dinucleotide -> 2 Mononucleotide | cytosol | 3.6.1.23, 3.6.1.9, 3.6.1.19 | NODE_1_963375_963800 or NODE_5_261420_261998 | -
rxn09012_c0: nucleoside-triphosphatase (XTP) | H2O + XTP -> H+ + Phosphate + XDP | cytosol | 3.6.1.15 | - | -
rxn11771_c0: inosine triphosphate pyrophosphatase | H2O + 6-Thioinosine-5'-triphosphate -> H+ + PPi + 6-Thioinosine 5'-monophosphate | cytosol | 3.6.1.23, 3.6.1.9, 3.6.1.19 | NODE_1_963375_963800 or NODE_5_261420_261998 | -
rxn00238_c0: ATP:nucleoside-diphosphate phosphotransferase | ATP + NDP <-> ADP + NTP | cytosol | 2.7.4.6 | NODE_10_151721_151263 | -
rxn01666_c0: NTP phosphohydrolase | H2O + NTP -> H+ + Phosphate + NDP | cytosol | 3.6.1.15 | - | -
rxn00408_c0: CTP phosphohydrolase | H2O + CTP -> H+ + Phosphate + CDP | cytosol | 3.6.1.15 | - | -
rxn00409_c0: ATP:CDP phosphotransferase | ATP + CDP <-> ADP + CTP | cytosol | 2.7.4.6 | NODE_10_151721_151263 | -
rxn06076_c0: 2'-Deoxycytidine diphosphate:oxidized-thioredoxin 2'-oxidoreductase | CDP + trdrd -> H2O + dCDP + trdox | cytosol | 1.17.4.1 | - | -
rxn01673_c0: ATP:dCDP phosphotransferase | ATP + dCDP <-> ADP + dCTP | cytosol | 2.7.4.6 | NODE_10_151721_151263 | -
rxn10584_c0: nucleoside triphosphate phosphohydrolase | H2O + dCTP -> H+ + Phosphate + dCDP | cytosol | 3.6.1.15 | - | -
rxn06641_c0: 2'-Deoxyribonucleoside diphosphate:oxidized-thioredoxin 2'-oxidoreductase | H2O + trdox + 2'-Deoxyribonucleoside diphosphate <-> trdrd + Ribonucleoside diphosphate | cytosol | 1.17.4.1 | - | -
rxn05231_c0: 2'-Deoxyadenosine 5'-diphosphate:oxidized-thioredoxin 2'-oxidoreductase | ADP + trdrd -> H2O + dADP + trdox | cytosol | 1.17.4.1 | - | -
rxn00839_c0: ATP:dADP phosphotransferase | ATP + dADP <-> ADP + dATP | cytosol | 2.7.4.6 | NODE_10_151721_151263 | -
rxn10583_c0: nucleoside triphosphate phosphohydrolase | H2O + dATP -> H+ + Phosphate + dADP | cytosol | 3.6.1.15 | - | -
rxn05233_c0: 2'-Deoxyguanosine 5'-diphosphate:oxidized-thioredoxin 2'-oxidoreductase | GDP + trdrd -> H2O + dGDP + trdox | cytosol | 1.17.4.1 | - | -
rxn01353_c0: ATP:dGDP phosphotransferase | ATP + dGDP <-> ADP + dGTP | cytosol | 2.7.4.6 | NODE_10_151721_151263 | -
rxn01351_c0: 2'-Deoxyguanosine 5'-triphosphate diphosphohydrolase | H2O + dGTP -> 2 H+ + PPi + dGMP | cytosol | 3.6.1.23, 3.6.1.9, 3.6.1.19 | NODE_1_963375_963800 or NODE_5_261420_261998 | -
rxn09516_c0: nucleoside triphosphate phosphohydrolase | H2O + dGTP -> H+ + Phosphate + dGDP | cytosol | 3.6.1.15 | - | -
rxn06075_c0: 2'-Deoxyuridine 5'-diphosphate:oxidized-thioredoxin 2'-oxidoreductase | UDP + trdrd -> H2O + dUDP + trdox | cytosol | 1.17.4.1 | - | -
rxn01517_c0: ATP:dUMP phosphotransferase | H+ + ATP + dUMP <-> ADP + dUDP | cytosol | 2.7.4.12, 2.7.4.13, 2.7.4.9 | - | -
rxn01678_c0: ATP:dUDP phosphotransferase | ATP + dUDP <-> ADP + dUTP | cytosol | 2.7.4.6 | NODE_10_151721_151263 | -
rxn01519_c0: dUTP nucleotidohydrolase | H2O + dUTP -> 2 H+ + PPi + dUMP | cytosol | 3.6.1.23, 3.6.1.9, 3.6.1.19 | NODE_1_963375_963800 or NODE_5_261420_261998 | -
rxn01677_c0: dUTP nucleotidohydrolase | H2O + dUTP -> H+ + Phosphate + dUDP | cytosol | 3.6.1.15 | - | -
rxn00513_c0: ITP phosphohydrolase | H2O + ITP -> H+ + Phosphate + IDP | cytosol | 3.6.1.15 | - | -
rxn00515_c0: ATP:IDP phosphotransferase | ATP + IDP <-> ADP + ITP | cytosol | 2.7.4.6 | NODE_10_151721_151263 | -
rxn00514_c0: Inosine 5'-triphosphate pyrophosphohydrolase | H2O + ITP -> 2 H+ + PPi + IMP | cytosol | 3.6.1.23, 3.6.1.9, 3.6.1.19 | NODE_1_963375_963800 or NODE_5_261420_261998 | -
rxn02517_c0: ATP:dIDP phosphotransferase | ATP + dIDP <-> ADP + dITP | cytosol | 2.7.4.6 | NODE_10_151721_151263 | -
rxn02518_c0: 2'-Deoxyinosine-5'-triphosphate pyrophosphohydrolase | H2O + dITP -> 2 H+ + PPi + dIMP | cytosol | 3.6.1.23, 3.6.1.9, 3.6.1.19 | NODE_1_963375_963800 or NODE_5_261420_261998 | -
rxn09011_c0: nucleoside-triphosphatase (dITP) | H2O + dITP -> H+ + Phosphate + dIDP | cytosol | 3.6.1.15 | - | -